One subsystem of BL (cumbof/muODE), a genome-scale metabolic model of an organism or community that the file does not name: 6 reactions and 5 genes.

- H2O + LACT -> D-Glucose + Galactose in the cytosol. Lactose galactohydrolase (EC 3.2.1.108), encoded by CP001095_1_1968 or CP001095_1_2080 or CP001095_1_2181 or CP001095_1_2399 or CP001095_1_2479. KEGG R01100, R06114; MetaNetX MNXR101000.
- H2O + beta-Lactose -> beta-D-Glucose + beta D-Galactose in the cytosol. Lactose galactohydrolase (EC 3.2.1.108), encoded by CP001095_1_2080 or CP001095_1_2181 or CP001095_1_2399 or CP001095_1_2479.
- H2O + LACT -> Galactose + ALPHA-D-GLUCOSE in the cytosol. Lactose galactohydrolase (EC 3.2.1.108), encoded by CP001095_1_1968 or CP001095_1_2080 or CP001095_1_2181 or CP001095_1_2399 or CP001095_1_2479.
- H2O + LACT -> beta D-Galactose + ALPHA-D-GLUCOSE in the cytosol. Lactose galactohydrolase (EC 3.2.1.108), encoded by CP001095_1_2080 or CP001095_1_2181 or CP001095_1_2399 or CP001095_1_2479.
- H2O + LACT -> beta-D-Glucose + beta D-Galactose in the cytosol. Lactase (EC 3.2.1.108), encoded by CP001095_1_2080 or CP001095_1_2181 or CP001095_1_2399 or CP001095_1_2479.
- H2O + beta-Lactose -> D-Glucose + Galactose in the cytosol. Lactose galactohydrolase (EC 3.2.1.108), encoded by CP001095_1_2080 or CP001095_1_2181 or CP001095_1_2399 or CP001095_1_2479.

Genes: CP001095_1_1968, CP001095_1_2080, CP001095_1_2181, CP001095_1_2399, CP001095_1_2479

Subsystem: lactose degradation III